# Methane metabolism - Burkholderia sp. MS389
KEGG pathway burm00680
Organism: Burkholderia sp. MS389 (Prokaryotes > Bacteria > Betaproteobacteria > Burkholderia)
Projected from a reference pathway through KEGG orthologs, so not all of it need apply to this organism.
Only part of this genome's gene assignments is listed here.
Class: Metabolism > Energy metabolism

Methane is metabolized principally by methanotrophs and methanogens in the global carbon cycle. Methanotrophs consume methane as the only source of carbon, while methanogens produce methane as a metabolic byproduct. Methylotrophs, which are microorganisms that can obtain energy for growth by oxidizing one-carbon compounds, such as methanol and methane, are situated between methanotrophs and methanogens. Methanogens can obtain energy for growth by converting a limited number of substrates to methane under anaerobic conditions. Three types of methanogenic pathways are known: CO2 to methane, methanol to methane, and acetate to methane. Methanogens use 2-mercaptoethanesulfonate (CoM; coenzyme M) as the terminal methyl carrier in methanogenesis and have four enzymes for CoM biosynthesis. Coenzyme B-Coenzyme M heterodisulfide reductase (Hdr), requiring for the final reaction steps of methanogenic pathway, is divided into two types: cytoplasmic HdrABC in most methanogens and membrane-bound HdrED in Methanosarcina species. In methanotrophs and methyltrophs methane is oxidized to form formaldehyde, which is at the diverging point for further oxidation to CO2 for energy source and assimilation for biosynthesis. There are three pathways that convert formaldehyde to C2 or C3 compounds: serine pathway, ribulose monophosphate pathway, and xylulose monophosphate pathway. The first two pathways are found in prokaryotes and the third is found in yeast. As a special case of methylotrophs, various amines can be used as carbon sources in trimethylamine metabolism.

Serine biosynthesis, glycerate-3P => serine (module M00020, complete in this genome):
Step 1: 3-Phospho-D-glycerate => 3-Phosphonooxypyruvate. 3-Phospho-D-glycerate + NAD+ <=> 3-Phosphonooxypyruvate + NADH + H+ (R01513, EC 1.1.1.95). Catalysed by D-3-phosphoglycerate dehydrogenase / 2-oxoglutarate reductase: GJG85_00015, GJG85_19600.
Step 2: 3-Phosphonooxypyruvate => O-Phospho-L-serine. O-Phospho-L-serine + 2-Oxoglutarate <=> 3-Phosphonooxypyruvate + L-Glutamate (R04173, EC 2.6.1.52). Catalysed by phosphoserine aminotransferase: serC (GJG85_05170).
Step 3: O-Phospho-L-serine => L-Serine. O-Phospho-L-serine + H2O <=> L-Serine + Orthophosphate (R00582, EC 3.1.3.3). Catalysed by phosphoserine phosphatase: serB (GJG85_09170).

Formaldehyde assimilation, serine pathway (module M00346, partly present):
Step 1: Glycine => L-Serine. 5,10-Methylenetetrahydrofolate + Glycine + H2O <=> Tetrahydrofolate + L-Serine (R00945, EC 2.1.2.1). Catalysed by glycine hydroxymethyltransferase: GJG85_03995, GJG85_22700.
Step 2: L-Serine => Hydroxypyruvate. Reaction R00588.
Step 3: Hydroxypyruvate => D-Glycerate. D-Glycerate + NAD+ <=> Hydroxypyruvate + NADH + H+ (R01388, EC 1.1.1.29). Catalysed by glycerate dehydrogenase: GJG85_08595.
Step 4: D-Glycerate => 2-Phospho-D-glycerate. Reaction R08572.
Step 5: 2-Phospho-D-glycerate <=> Phosphoenolpyruvate. 2-Phospho-D-glycerate <=> Phosphoenolpyruvate + H2O (R00658, EC 4.2.1.11). Catalysed by enolase 1/2/3: GJG85_11220.
Step 6: Phosphoenolpyruvate => Oxaloacetate. Orthophosphate + Oxaloacetate <=> H2O + Phosphoenolpyruvate + CO2 (R00345, EC 4.1.1.31). Catalysed by phosphoenolpyruvate carboxylase: GJG85_12845.
Step 7: Oxaloacetate => (S)-Malate. (S)-Malate + NAD+ <=> Oxaloacetate + NADH + H+ (R00342, EC 1.1.1.37). Catalysed by malate dehydrogenase: GJG85_29065.
Step 8: (S)-Malate => L-Malyl-CoA. Reaction R01256.
Step 9: L-Malyl-CoA => Glyoxylate. Reaction R00473.
Step 10: Glyoxylate => Glycine. Reaction R00588.

Formaldehyde assimilation, xylulose monophosphate pathway (module M00344, partly present):
Step 1: Formaldehyde => Glycerone. Reaction R01440.
Step 2: Glycerone => Glycerone phosphate. Reaction R01011.
Step 3: Glycerone phosphate <=> D-Fructose 1,6-bisphosphate. D-Fructose 1,6-bisphosphate <=> Glycerone phosphate + D-Glyceraldehyde 3-phosphate (R01068, EC 4.1.2.13). Catalysed by fructose-bisphosphate aldolase, class II: GJG85_13965.
Step 4: D-Fructose 1,6-bisphosphate => D-Fructose 6-phosphate. D-Fructose 1,6-bisphosphate + H2O <=> D-Fructose 6-phosphate + Orthophosphate (R00762, EC 3.1.3.11). Catalysed by fructose-1,6-bisphosphatase I: GJG85_05020.

Further reactions:
  Acetate <=> Acetyl phosphate. ATP + Acetate <=> ADP + Acetyl phosphate (R00315, EC 2.7.2.1). Catalysed by acetate kinase: GJG85_21335.
  Acetyl phosphate <=> Acetyl-CoA. Acetyl-CoA + Orthophosphate <=> CoA + Acetyl phosphate (R00230, EC 2.3.1.8). Catalysed by phosphate acetyltransferase: GJG85_21340.
  Acetate <=> Acetyl-CoA. ATP + Acetate + CoA <=> AMP + Diphosphate + Acetyl-CoA (R00235, EC 6.2.1.1). Catalysed by acetyl-CoA synthetase: acs (GJG85_11675), GJG85_22095, acs (GJG85_22945), GJG85_30365.
  (2R)-3-Sulfolactate => 3-Sulfopyruvate. (2R)-3-Sulfolactate + NAD+ <=> 3-Sulfopyruvate + NADH + H+ (R07136, EC 1.1.1.37). Catalysed by malate dehydrogenase: GJG85_29065.
  L-Serine => 5,10-Methylenetetrahydromethanopterin. L-Serine + 5,6,7,8-Tetrahydromethanopterin <=> 5,10-Methylenetetrahydromethanopterin + Glycine + H2O (R09099, EC 2.1.2.1). Catalysed by glycine hydroxymethyltransferase: GJG85_03995, GJG85_22700.
  2-Phospho-D-glycerate <=> 3-Phospho-D-glycerate (R01518, EC 5.4.2.11). Catalysed by 2,3-bisphosphoglycerate-dependent phosphoglycerate mutase: gpmA (GJG85_15125); 2,3-bisphosphoglycerate-dependent phosphoglycerate mutase: GJG85_03485.
  Formate => CO2. Formate + NAD+ <=> H+ + CO2 + NADH (R00519, EC 1.17.1.9). Catalysed by formate dehydrogenase: GJG85_33885; formate dehydrogenase major subunit: GJG85_05110, fdnG (GJG85_29325); formate dehydrogenase subunit delta: GJG85_05105.
  Pyruvate => Phosphoenolpyruvate. ATP + Pyruvate + H2O <=> AMP + Phosphoenolpyruvate + Orthophosphate (R00199, EC 2.7.9.2). Catalysed by pyruvate, water dikinase: ppsA (GJG85_10560).
  Methylamine => Formaldehyde. Methylamine + H2O + 2 Amicyanin <=> Formaldehyde + Ammonia + 2 Reduced amicyanin + 2 H+ (R00606, EC 1.4.9.1). Catalysed by methylamine dehydrogenase light chain: GJG85_22575; methylamine dehydrogenase heavy chain: GJG85_22590.
  Formaldehyde => Formate. Formaldehyde + NAD+ + H2O <=> Formate + NADH + H+ (R00604, EC 1.2.1.46). Catalysed by glutathione-independent formaldehyde dehydrogenase: fdhA (GJG85_22745).
  S-(Hydroxymethyl)glutathione => S-Formylglutathione. S-(Hydroxymethyl)glutathione + NAD+ <=> S-Formylglutathione + NADH + H+ (R06983, EC 1.1.1.284). Catalysed by S-(hydroxymethyl)glutathione dehydrogenase / alcohol dehydrogenase: GJG85_13835.
  S-Formylglutathione => Formate. S-Formylglutathione + H2O <=> Formate + Glutathione (R00527, EC 3.1.2.12). Catalysed by S-formylglutathione hydrolase: fghA (GJG85_13830).

Modules complete in this genome:
  Serine biosynthesis, glycerate-3P => serine (M00020)
